De Novo Triacylglycerol Biosynthesis TG(18:3(9Z,12Z,15Z)/20:3(8Z,11Z,14Z)/22:1(13Z)) (SMP0067177, PW068187)

Organism: Mus musculus
Category: Metabolite Pathway / Metabolic

Summary
A triglyceride (TG, triacylglycerol, TAG, or triacylglyceride) is an ester derived from glycerol and three fatty acids. Triglycerides are the main constituents of body fat in humans and other animals, as well as vegetable fat. They are also present in the blood to enable the bidirectional transference of adipose fat and blood glucose from the liver, and are a major component of human skin oils (Wikipedia). De novo biosynthesis of triglycerides is also known as the phosphatidic acid pathway, and it is mainly associated with the liver and adipose tissue. All membrane-localized enzymes are coloured dark green in the image. First, dihydroxyacetone phosphate (or glycerone phosphate) from glycolysis is used by the cytosolic enzyme glycerol-3-phosphate dehydrogenase [NAD(+)] to synthesize sn-glycerol 3-phosphate. Second, the mitochondrial outer membrane enzyme glycerol-3-phosphate acyltransferase esterifies an acyl-group to the sn-1 position of sn-glycerol 3-phosphate to form 1-acyl-sn-glycerol 3-phosphate (lysophosphatidic acid or LPA). The next three steps are localized to the endoplasmic reticulum membrane. The enzyme 1-acyl-sn-glycerol-3-phosphate acyltransferase converts LPA into phosphatidic acid (1,2-diacyl-sn-glycerol 3-phosphate) by esterifying an acyl-group to the sn-2 position of the glycerol backbone. Next, magnesium-dependent phosphatidate phosphatase catalyzes the conversion of phosphatidic acid into diacylglycerol. Last, the enzyme diacylglycerol O-acyltransferase synthesizes triacylglycerol from diacylglycerol and a fatty acyl-CoA.

Reactions
1. NADH + Dihydroxyacetone phosphate + Hydrogen Ion => NAD + Glycerol 3-phosphate; catalysed by Glycerol-3-phosphate dehydrogenase [NAD(+)], cytoplasmic (Gpd1)
2. alpha-Linolenoyl-CoA + Glycerol 3-phosphate => Coenzyme A + LPA(18:3(9Z,12Z,15Z)/0:0); catalysed by Glycerol-3-phosphate acyltransferase 1, mitochondrial (Gpam)
3. Transport: LPA(18:3(9Z,12Z,15Z)/0:0) [Mitochondrial Outer Membrane] => LPA(18:3(9Z,12Z,15Z)/0:0) [Endoplasmic Reticulum Membrane]
4. Dihomo-gamma-Linolenoyl-CoA + LPA(18:3(9Z,12Z,15Z)/0:0) => Coenzyme A + PA(18:3(9Z,12Z,15Z)/20:3(8Z,11Z,14Z)); catalysed by 1-acyl-sn-glycerol-3-phosphate acyltransferase beta (Agpat2)
5. Water + PA(18:3(9Z,12Z,15Z)/20:3(8Z,11Z,14Z)) => DG(18:3(9Z,12Z,15Z)/20:3(8Z,11Z,14Z)/0:0) + Phosphate; catalysed by Phosphatidate phosphatase LPIN1 (Lpin1)
6. DG(18:3(9Z,12Z,15Z)/20:3(8Z,11Z,14Z)/0:0) + Erucoyl-CoA => Coenzyme A + TG(18:3(9Z,12Z,15Z)/20:3(8Z,11Z,14Z)/22:1(13Z)); catalysed by Diacylglycerol O-acyltransferase 1 (Dgat1)

Linked pathways
Glycolysis via Dihydroxyacetone phosphate

Proteins
Diacylglycerol O-acyltransferase 1 (Dgat1, Q9Z2A7); Glycerol-3-phosphate acyltransferase 1, mitochondrial (Gpam, Q61586); Phosphatidate phosphatase LPIN1 (Lpin1, Q91ZP3); 1-acyl-sn-glycerol-3-phosphate acyltransferase beta (Agpat2, Q8K3K7); Glycerol-3-phosphate dehydrogenase [NAD(+)], cytoplasmic (Gpd1, P13707)

Metabolites
Coenzyme A; DG(18:3(9Z,12Z,15Z)/20:3(8Z,11Z,14Z)/0:0); Dihomo-gamma-Linolenoyl-CoA; Dihydroxyacetone phosphate; Erucoyl-CoA; Glycerol 3-phosphate; Hydrogen Ion; LPA(18:3(9Z,12Z,15Z)/0:0); NAD; NADH; PA(18:3(9Z,12Z,15Z)/20:3(8Z,11Z,14Z)); Phosphate; TG(18:3(9Z,12Z,15Z)/20:3(8Z,11Z,14Z)/22:1(13Z)); Water; alpha-Linolenoyl-CoA

References
PMID 8944226, PMID 3027100, PMID 3755721, PMID 3015943, PMID 11792863, PMID 11138012, PMID 16141072